One subsystem of AGORA2 Helicobacter pylori GAM105Ai, a genome-scale metabolic model of Helicobacter pylori GAM105Ai, version 2.01: 12 reactions and 16 genes.
Reactions are grouped by the subsystem they have in other AGORA2 strains.

1. Lysine biosynthesis AAA pathway 2/AcetylCoA to Lysine
   N2-Acetyl-L-aminoadipyl-delta-phosphate + Nicotinamide adenine dinucleotide phosphate - reduced => N2-Acetyl-L-aminoadipate semialdehyde + Nicotinamide adenine dinucleotide phosphate + hydrogenphosphate  (cytoplasm)
   Genes: HMPREF1394_RS05670 or WP_001927675.1
   MetaNetX MNXR22677

2. N2-(D-1-carboxylethyl)-L-lysine:NADP+ oxidoreductase (L-lysine-forming)
   Water + Lysopine + Nicotinamide adenine dinucleotide phosphate <=> proton + L-lysine + Nicotinamide adenine dinucleotide phosphate - reduced + Pyruvate  (cytoplasm)
   Genes: HMPREF1394_RS09655 or WP_001928611.1

3. lysine decarboxylase, EC 4.1.1.18
   proton + L-lysine => 1,5-Diaminopentane + Carbon dioxide  (cytoplasm)
   Genes: HMPREF1394_RS03810 or WP_001927305.1
   MetaNetX MNXR3346

4. 4-hydroxy-tetrahydrodipicolinate synthase
   L-Aspartate 4-semialdehyde + Pyruvate <=> 4-hydroxy-tetrahydrodipicolinate + Water + proton  (cytoplasm)
   Genes: 1159022.3.532.peg

5. 4-hydroxy-tetrahydrodipicolinate reductase
   4-hydroxy-tetrahydrodipicolinate + proton + Nicotinamide adenine dinucleotide - reduced <=> Water + Nicotinamide adenine dinucleotide + 2,3,4,5-Tetrahydrodipicolinate  (cytoplasm)
   Genes: 1159022.3.1536.peg

6. tetrahydrodipicolinate succinylase, EC 2.3.1.117
   Water + Succinyl-CoA + 2,3,4,5-Tetrahydrodipicolinate => Coenzyme A + N-Succinyl-2-L-amino-6-oxoheptanedioate  (cytoplasm)
   Genes: 1159022.3.439.peg
   MetaNetX MNXR5036

7. succinyldiaminopimelate transaminase, EC 2.6.1.17
   2-Oxoglutarate + N-Succinyl-LL-2,6-diaminoheptanedioate <=> L-glutamate + N-Succinyl-2-L-amino-6-oxoheptanedioate  (cytoplasm)
   Genes: 1159022.3.437_9.peg
   MetaNetX MNXR32377

8. N6-(L-1,3-Dicarboxypropyl)-L-lysine:NAD+ oxidoreductase
   Water + Nicotinamide adenine dinucleotide + L-saccharopinate(1-) <=> L-allysine + L-glutamate + proton + Nicotinamide adenine dinucleotide - reduced  (cytoplasm)
   Genes: WP_001927089.1
   MetaNetX MNXR70279

9. N-acetyl-L,L-diaminopimelate deacetylase, EC 3.5.1.47
   Water + N6-Acetyl-LL-2,6-diaminoheptanedioate <=> LL-2,6-Diaminoheptanedioate + Acetate  (cytoplasm)
   Genes: 1159022.3.144_17.peg
   MetaNetX MNXR6536

10. diaminopimelate epimerase, EC 5.1.1.7
   LL-2,6-Diaminoheptanedioate <=> meso-2,6-Diaminoheptanedioate  (cytoplasm)
   Genes: HMPREF1394_RS04975 or WP_001927537.1
   MetaNetX MNXR1432

11. diaminopimelate decarboxylase, EC 4.1.1.20
   meso-2,6-Diaminoheptanedioate + proton => Carbon dioxide + L-lysine  (cytoplasm)
   Genes: 1159022.3.536_21.peg
   MetaNetX MNXR1430

12. succinyl-diaminopimelate desuccinylase, EC 3.5.1.18
   Water + N-Succinyl-LL-2,6-diaminoheptanedioate => LL-2,6-Diaminoheptanedioate + Succinate  (cytoplasm)
   Genes: 1159022.3.199.peg
   MetaNetX MNXR4792

Genes: 1159022.3.1536.peg, 1159022.3.532.peg, HMPREF1394_RS05670, WP_001927675.1, HMPREF1394_RS09655, WP_001928611.1, 1159022.3.144_17.peg, 1159022.3.536_21.peg, HMPREF1394_RS04975, WP_001927537.1, HMPREF1394_RS03810, WP_001927305.1, WP_001927089.1, 1159022.3.199.peg, 1159022.3.437_9.peg, 1159022.3.439.peg

Subsystem: Lysine metabolism